AGORA2 Enterococcus faecium TX0133B: Vitamin A metabolism
Organism: Enterococcus faecium TX0133B
5 reactions and 12 genes.

- beta-carotene + O2 -> 2 All-trans-Retinal in the cytosol. Beta-Carotene Dioxygenase (EC 1.13.11.63, 1.14.99.36), encoded by WP_002321510.1.
- NAD+ + All-trans-Retinol <-> H+ + NADH + All-trans-Retinal in the cytosol. Retinol Dehydrogenase (All-Trans) (EC 1.1.1.1, 1.1.1.105), encoded by E6A31_RS02965 [WP_002287048.1] or E6A31_RS13330 [WP_002288131.1] or HMPREF9526_RS04885 or E6A31_RS07065 [WP_002321677.1] or E6A31_RS07060 [WP_002296645.1] or WP_002287572.1 or E6A31_RS00955 [WP_002294206.1] or HMPREF9526_RS01255.
- All-trans-Retinol <-> 11-cis-retinol in the cytosol. Retinol Isomerase (11-Cis) (EC 5.2.1.7), encoded by tpiA [WP_002292815.1].
- Palmitoyl-CoA (n-C16:0CoA) + 11-cis-retinol <-> 11-Cis-Retinyl-Palmitate + CoA in the cytosol. Long-Chain-Alcohol O-Fatty-Acyltransferase (EC 2.3.1.75, 2.3.1.76, 2.3.1.135), encoded by HMPREF9526_RS12260 or pta [WP_002287068.1].
- Acyl coenzyme A + All-trans-Retinol <-> Retinyl Ester + CoA + H+ in the cytosol. Acyl-CoA:retinol O-acyltransferase, encoded by HMPREF9526_RS12260 or pta [WP_002287068.1].

Genes: WP_002321510.1, HMPREF9526_RS12260, pta, E6A31_RS02965, E6A31_RS13330, HMPREF9526_RS04885, E6A31_RS07065, E6A31_RS07060, WP_002287572.1, E6A31_RS00955, HMPREF9526_RS01255, tpiA